1313.39228 (emmamglass/PATHGENN): Glycerophospholipid metabolism
Organism: an organism or community that the file does not name
11 reactions and 8 genes.
The model file names no subsystems; reactions are grouped by the subsystem or pathway that their identifiers have in BiGG, VMH, KEGG or MetaCyc, so a group may be only a fragment of its pathway.
The model names genes by KEGG entries, such as snv:SPNINV200_09140. These are probably homologs, not this organism's own genes.

1. Glycerophosphodiester phosphodiesterase (Glycerophosphoethanolamine), EC 3.1.4.2, 3.1.4.46
   Glycerophosphoethanolamine + H2O -> Glycerol-3-phosphate + Aminoethanol + H+  (cytosol)
   Genes: snv:SPNINV200_09140

2. CDPdiacylglycerol:sn-glycerol-3-phosphate 3-phosphatidyltransferase, EC 2.7.8.5
   CDP-diacylglycerol + Glycerol-3-phosphate <-> Phosphatidylglycerophosphate + CMP + H+  (cytosol)
   Genes: spn:SP_2222

3. Phosphatidylglycerophosphate phosphohydrolase, EC 3.1.3.27
   H2O + Phosphatidylglycerophosphate <-> Phosphate + Phosphatidylglycerol  (cytosol)
   Genes: spg:SpyM3_1587

4. cardiolipin synthase, EC 2.7.8.-
   2 Phosphatidylglycerol <-> Glycerol + Cardiolipin  (cytosol)
   Genes: spd:SPD_0185

5. Glycerol-3-Phosphate Oxidase, EC 1.1.3.21
   O2 + Glycerol-3-phosphate -> Glycerone-phosphate + H2O2  (cytosol)
   Genes: snm:SP70585_2311

6. 1.1.1.8-RXN, EC 1.1.1.94
   NAD + Glycerol-3-phosphate <-> NADH + H+ + Glycerone-phosphate  (cytosol)
   Genes: spd:SPD_1918

7. Glycerol-3-Phosphate Dehydrogenase (Nad(P)+)-(Nadp), EC 1.1.1.94
   NADP + Glycerol-3-phosphate <-> NADPH + H+ + Glycerone-phosphate  (cytosol)
   Genes: spd:SPD_1918

8. CTP:sn-glycerol-3-phosphate cytidylyltransferase, EC 2.7.7.39
   CTP + Glycerol-3-phosphate -> PPi + CDPglycerol  (cytosol)

9. Sn-Glycero-3-Phosphocholine Glycerophosphohydrolase, EC 3.1.4.2, 3.1.4.46
   Glycerophosphocholine + H2O -> Choline + H+ + Glycerol-3-phosphate  (cytosol)
   Genes: snv:SPNINV200_09140

10. Phsophatidyl-L-serine carboxy-lyase, EC 4.1.1.65
   ps_BS + H+ <-> Phosphatidylethanolamine + CO2  (cytosol)
   Genes: lbl:LBL_1850

11. CTP:phosphatidate cytidyltransferase, EC 2.7.7.41
   CTP + 1,2-diacyl-sn-glycerol 3-phosphate <-> PPi + CDP-diacylglycerol  (cytosol)
   Genes: spw:SPCG_0272